One subsystem of Fischerella-sp-NIES-3754 (paromita98/RECONSTRUCTION-OF-GENOME-SCALE-METABOLIC-MODEL), a genome-scale metabolic model of an organism or community that the file does not name: 3 reactions.

1. rxn04674, EC 2.1.1.163
   S-Adenosyl-L-methionine + Demethylphylloquinone → H+ + S-Adenosyl-homocysteine + Vitamin K1  (cytosol)

2. S-adenosylmethione:2-demthylmenaquinole methyltransferase (menaquinone 8), EC 2.1.1.163
   S-Adenosyl-L-methionine + 2-Demethylmenaquinol 8 → H+ + S-Adenosyl-homocysteine + Menaquinol 8  (cytosol)

3. RXN-9220, EC 2.1.1.163
   S-Adenosyl-L-methionine + 2-[(2E,6E,10E,14E,18E)-3,7,11,15,19,23-hexamethyltetracosa-2,6,10,14,18,22-hexaen-1-yl]naphthalene-1,4-diol → H+ + S-Adenosyl-homocysteine + Menaquinol6  (cytosol)

Subsystem: menaquinol-12 biosynthesis